A KEGG organism pathway
Organism: Sander lucioperca (pikeperch) (Eukaryotes > Animals > Fishes > other Teleostei) (part 1 of 3)
Projected from a reference pathway through KEGG orthologs, so not all of it need apply to this organism.

## Reaction sequence 1
(1) Glycine <=> 5-Aminolevulinate. Succinyl-CoA + Glycine <=> 5-Aminolevulinate + CoA + CO2 (R00830, EC 2.3.1.37). Catalysed by 5-aminolevulinate synthase: alas2 (116040731), alas1 (116051347), 116062215.
(2) 5-Aminolevulinate <=> Porphobilinogen. 2 5-Aminolevulinate <=> Porphobilinogen + 2 H2O (R00036, EC 4.2.1.24). Catalysed by porphobilinogen synthase: alad (116034789).
(3) Porphobilinogen <=> Hydroxymethylbilane. 4 Porphobilinogen + H2O <=> Hydroxymethylbilane + 4 Ammonia (R00084, EC 2.5.1.61). Catalysed by hydroxymethylbilane synthase: 116038859.
(4) Hydroxymethylbilane <=> Uroporphyrinogen III. Hydroxymethylbilane <=> Uroporphyrinogen III + H2O (R03165, EC 4.2.1.75). Catalysed by uroporphyrinogen-III synthase: uros (116061392).
(5) Uroporphyrinogen III <=> Coproporphyrinogen III. Uroporphyrinogen III <=> Coproporphyrinogen III + 4 CO2 (R03197, EC 4.1.1.37). Catalysed by uroporphyrinogen decarboxylase: urod (116042026).
(6) Coproporphyrinogen III <=> Protoporphyrinogen IX. Coproporphyrinogen III + Oxygen <=> Protoporphyrinogen IX + 2 CO2 + 2 H2O (R03220, EC 1.3.3.3). Catalysed by coproporphyrinogen III oxidase: cpox (116055439).
(7) Protoporphyrinogen IX <=> Protoporphyrin. Protoporphyrinogen IX + 3 Oxygen <=> Protoporphyrin + 3 Hydrogen peroxide (R03222, EC 1.3.3.4). Catalysed by protoporphyrinogen/coproporphyrinogen III oxidase: ppox (116066644).
(8) Protoporphyrin <=> Heme. Protoporphyrin + Fe2+ <=> Heme + 2 H+ (R00310, EC 4.98.1.1). Catalysed by protoporphyrin/coproporphyrin ferrochelatase: fech (116034768).

## Reaction sequence 2
(1) Acetyl-CoA <=> Acetoacetyl-CoA. 2 Acetyl-CoA <=> CoA + Acetoacetyl-CoA (R00238, EC 2.3.1.16, 2.3.1.9). Catalysed by acetyl-CoA C-acetyltransferase: acat1 (116058174), acat2 (116066102); acetyl-CoA acyltransferase 2: acaa2 (116054451); acetyl-CoA acyltransferase: hadhb (116066352); acetyl-CoA acyltransferase 1: acaa1 (116059790).
(2) Acetoacetyl-CoA + Acetyl-CoA <=> (S)-3-Hydroxy-3-methylglutaryl-CoA. (S)-3-Hydroxy-3-methylglutaryl-CoA + CoA <=> Acetyl-CoA + H2O + Acetoacetyl-CoA (R01978, EC 2.3.3.10). Catalysed by hydroxymethylglutaryl-CoA synthase: hmgcs1 (116041461).
(3) (S)-3-Hydroxy-3-methylglutaryl-CoA <=> (R)-Mevalonate. (R)-Mevalonate + CoA + 2 NADP+ <=> (S)-3-Hydroxy-3-methylglutaryl-CoA + 2 NADPH + 2 H+ (R02082, EC 1.1.1.34). Catalysed by hydroxymethylglutaryl-CoA reductase (NADPH): hmgcra (116050416), 116063008.
(4) (R)-Mevalonate <=> (R)-5-Phosphomevalonate. ATP + (R)-Mevalonate <=> ADP + (R)-5-Phosphomevalonate (R02245, EC 2.7.1.36). Catalysed by mevalonate kinase: mvk (116056838).
(5) (R)-5-Phosphomevalonate <=> (R)-5-Diphosphomevalonate. ATP + (R)-5-Phosphomevalonate <=> ADP + (R)-5-Diphosphomevalonate (R03245, EC 2.7.4.2). Catalysed by phosphomevalonate kinase: pmvk (116058492).
(6) (R)-5-Diphosphomevalonate <=> Isopentenyl diphosphate. ATP + (R)-5-Diphosphomevalonate <=> ADP + Orthophosphate + Isopentenyl diphosphate + CO2 (R01121, EC 4.1.1.33). Catalysed by diphosphomevalonate decarboxylase: mvda (116060567).
(7) Isopentenyl diphosphate <=> Dimethylallyl diphosphate (R01123, EC 5.3.3.2). Catalysed by isopentenyl-diphosphate Delta-isomerase: idi1 (116055739).

## Reaction sequence 3
(1) Dimethylallyl diphosphate + Isopentenyl diphosphate <=> Geranyl diphosphate. Dimethylallyl diphosphate + Isopentenyl diphosphate <=> Diphosphate + Geranyl diphosphate (R01658, EC 2.5.1.1). Catalysed by farnesyl diphosphate synthase: fdps (116049569); geranylgeranyl diphosphate synthase, type III: 116051194.
(2) Geranyl diphosphate + Isopentenyl diphosphate <=> trans,trans-Farnesyl diphosphate. Geranyl diphosphate + Isopentenyl diphosphate <=> Diphosphate + trans,trans-Farnesyl diphosphate (R02003, EC 2.5.1.10). Catalysed by farnesyl diphosphate synthase: fdps; geranylgeranyl diphosphate synthase, type III: 116051194.
(3) trans,trans-Farnesyl diphosphate + Isopentenyl diphosphate <=> Geranylgeranyl diphosphate. trans,trans-Farnesyl diphosphate + Isopentenyl diphosphate <=> Diphosphate + Geranylgeranyl diphosphate (R02061, EC 2.5.1.29). Catalysed by geranylgeranyl diphosphate synthase, type III: 116051194.

## Reaction sequence 4 (genes listed for only part of it)
(1) trans,trans-Farnesyl diphosphate <=> Presqualene diphosphate. 2 trans,trans-Farnesyl diphosphate <=> Diphosphate + Presqualene diphosphate (R00702, EC 2.5.1.21). Catalysed by farnesyl-diphosphate farnesyltransferase: fdft1 (116066148).
(2) Presqualene diphosphate <=> Squalene. Presqualene diphosphate + NADPH + H+ <=> Diphosphate + Squalene + NADP+ (R02872, EC 2.5.1.21). Catalysed by farnesyl-diphosphate farnesyltransferase: fdft1.
(3) Squalene <=> (S)-2,3-Epoxysqualene. Squalene + Oxygen + [Reduced NADPH---hemoprotein reductase] <=> (S)-2,3-Epoxysqualene + [Oxidized NADPH---hemoprotein reductase] + H2O (R02874, EC 1.14.14.17). Catalysed by squalene monooxygenase: sqlea (116066669).
(4) (S)-2,3-Epoxysqualene <=> Lanosterol (R03199, EC 5.4.99.7). Catalysed by lanosterol synthase: 116053545.
(5) Lanosterol <=> 4,4-Dimethyl-5alpha-cholesta-8,14,24-trien-3beta-ol. Lanosterol + 3 [Reduced NADPH---hemoprotein reductase] + 3 Oxygen <=> 4,4-Dimethyl-5alpha-cholesta-8,14,24-trien-3beta-ol + Formate + 3 [Oxidized NADPH---hemoprotein reductase] + 4 H2O (R05640, EC 1.14.14.154). Catalysed by sterol 14alpha-demethylase: cyp51a1 (116047367).
(6) 4,4-Dimethyl-5alpha-cholesta-8,14,24-trien-3beta-ol <=> 14-Demethyllanosterol. 14-Demethyllanosterol + NADP+ <=> 4,4-Dimethyl-5alpha-cholesta-8,14,24-trien-3beta-ol + NADPH + H+ (R05639, EC 1.3.1.70). Catalysed by Delta14-sterol reductase: tm7sf2 (116058121); Delta14-sterol reductase (lamin-B receptor): lbr (116065556).
(7) 14-Demethyllanosterol <=> 4alpha-Methylzymosterol-4-carboxylate. 14-Demethyllanosterol + 6 Ferrocytochrome b5 + 3 Oxygen + 6 H+ <=> 4alpha-Methylzymosterol-4-carboxylate + 6 Ferricytochrome b5 + 4 H2O (R07509, EC 1.14.18.9). Catalysed by methylsterol monooxygenase: msmo1 (116034350).
(8) 4alpha-Methylzymosterol-4-carboxylate <=> 3-Keto-4-methylzymosterol. 4alpha-Methylzymosterol-4-carboxylate + NADP+ <=> 3-Keto-4-methylzymosterol + NADPH + H+ + CO2 (R07494, EC 1.1.1.170). Catalysed by sterol-4alpha-carboxylate 3-dehydrogenase (decarboxylating): nsdhl (116064271).
(9) 3-Keto-4-methylzymosterol <=> 4alpha-Methylzymosterol. 3-Keto-4-methylzymosterol + NADPH + H+ <=> 4alpha-Methylzymosterol + NADP+ (R07495, EC 1.1.1.270). Catalysed by 17beta-estradiol 17-dehydrogenase / 3beta-hydroxysteroid 3-dehydrogenase: 116045810, hsd17b7 (116063209).
(10) 4alpha-Methylzymosterol <=> 4alpha-Carboxy-5alpha-cholesta-8,24-dien-3beta-ol. 4alpha-Methylzymosterol + 6 Ferrocytochrome b5 + 3 Oxygen + 6 H+ <=> 4alpha-Carboxy-5alpha-cholesta-8,24-dien-3beta-ol + 6 Ferricytochrome b5 + 4 H2O (R12403, EC 1.14.18.9). Catalysed by methylsterol monooxygenase: msmo1.
(11) 4alpha-Carboxy-5alpha-cholesta-8,24-dien-3beta-ol <=> Zymosterone. 4alpha-Carboxy-5alpha-cholesta-8,24-dien-3beta-ol + NADP+ <=> Zymosterone + NADPH + H+ + CO2 (R12404, EC 1.1.1.170). Catalysed by sterol-4alpha-carboxylate 3-dehydrogenase (decarboxylating): nsdhl.
(12) Zymosterone <=> Zymosterol. Zymosterone + NADPH + H+ <=> Zymosterol + NADP+ (R12405, EC 1.1.1.270). Catalysed by 17beta-estradiol 17-dehydrogenase / 3beta-hydroxysteroid 3-dehydrogenase: 116045810, hsd17b7.
(13) Zymosterol <=> Fecosterol. Reaction R04427. No gene is listed for this step.
(14) Fecosterol => Episterol. Reaction R07497. No gene is listed for this step.
(15) Episterol <=> 5-Dehydroepisterol. Episterol + 2 Ferrocytochrome b5 + Oxygen + 2 H+ <=> 5-Dehydroepisterol + 2 Ferricytochrome b5 + 2 H2O (R07491, EC 1.14.19.20). Catalysed by Delta7-sterol 5-desaturase: 116052992, sc5d (116056026).
(16) 5-Dehydroepisterol <=> Ergosta-5,7,22,24(28)-tetraen-3beta-ol. Reaction R07506. No gene is listed for this step.
(17) Ergosta-5,7,22,24(28)-tetraen-3beta-ol <=> Ergosterol. Reaction R05641. No gene is listed for this step.
(18) Ergosterol => Vitamin D2. Ergosterol + hn <=> Vitamin D2 (R03677). Non-enzymatic.

## Reaction sequence 5 (genes listed for only part of it)
(1) D-Ribulose 1,5-bisphosphate <=> 2-Phosphoglycolate + 3-Phospho-D-glycerate. Reaction R03140. No gene is listed for this step.
(2) 2-Phosphoglycolate <=> Glycolate. 2-Phosphoglycolate + H2O <=> Glycolate + Orthophosphate (R01334, EC 3.1.3.18). Catalysed by phosphoglycolate phosphatase: pgp (116044275).
(3) Glycolate + Oxygen <=> Glyoxylate + Hydrogen peroxide (R00475, EC 1.1.3.15). Catalysed by (S)-2-hydroxy-acid oxidase: hao1 (116045091), hao2 (116059009).
(4) Hydrogen peroxide <=> Oxygen. 2 Hydrogen peroxide <=> Oxygen + 2 H2O (R00009, EC 1.11.1.6). Catalysed by catalase: cat (116062156).
(5) From the product of step 3: Glyoxylate + L-Glutamate <=> 2-Oxoglutarate + Glycine. Glycine + 2-Oxoglutarate <=> Glyoxylate + L-Glutamate (R00372, EC 2.6.1.44). Catalysed by alanine-glyoxylate transaminase / (R)-3-amino-2-methylpropionate-pyruvate transaminase: agxt2 (116062799); alanine-glyoxylate transaminase / serine-glyoxylate transaminase / serine-pyruvate transaminase: agxtb (116046104), agxta (116063288).
- Alternative to step 5: Glyoxylate => Glycine. L-Alanine + Glyoxylate <=> Pyruvate + Glycine (R00369, EC 2.6.1.44). Catalysed by alanine-glyoxylate transaminase / (R)-3-amino-2-methylpropionate-pyruvate transaminase: agxt2; alanine-glyoxylate transaminase / serine-glyoxylate transaminase / serine-pyruvate transaminase: agxtb, agxta.
(6) Glycine <=> L-Serine. 5,10-Methylenetetrahydrofolate + Glycine + H2O <=> Tetrahydrofolate + L-Serine (R00945, EC 2.1.2.1). Catalysed by glycine hydroxymethyltransferase: 116040773, shmt2 (116051378), shmt1 (116065269).
(7) L-Serine + Glyoxylate <=> Hydroxypyruvate + Glycine (R00588, EC 2.6.1.45). Catalysed by alanine-glyoxylate transaminase / serine-glyoxylate transaminase / serine-pyruvate transaminase: agxtb, agxta.
(8) Hydroxypyruvate <=> D-Glycerate. D-Glycerate + NAD+ <=> Hydroxypyruvate + NADH + H+ (R01388, EC 1.1.1.81). Catalysed by glyoxylate/hydroxypyruvate reductase: grhprb (116040490), grhpra (116064385). Alternatively: D-Glycerate + NADP+ <=> Hydroxypyruvate + NADPH + H+ (R01392, EC 1.1.1.79, 1.1.1.81). Catalysed by glyoxylate/hydroxypyruvate reductase: grhprb, grhpra.
(9) D-Glycerate <=> 3-Phospho-D-glycerate. Reaction R01514. No gene is listed for this step.
(10) From the product of step 7: Glycine <=> Ammonia. Glycine + Tetrahydrofolate + NAD+ <=> 5,10-Methylenetetrahydrofolate + Ammonia + CO2 + NADH + H+ (R01221, EC 1.4.1.27). Catalysed by glycine cleavage system P protein (glycine dehydrogenase): gldc (116053988); dihydrolipoyl dehydrogenase: dldh (116036328); glycine cleavage system T protein (aminomethyltransferase): amt (116040842); glycine cleavage system H protein: gcshb (116034003), 116045713.

## Reaction sequence 6 (genes listed for only part of it)
(1) Ammonia <=> L-Glutamine. ATP + L-Glutamate + Ammonia <=> ADP + Orthophosphate + L-Glutamine (R00253, EC 6.3.1.2). Catalysed by glutamine synthetase: 116034752, 116040591, glula (116046077), glulb (116063420).
(2) L-Glutamine <=> Carbamoyl phosphate. 2 ATP + L-Glutamine + HCO3- + H2O <=> 2 ADP + Orthophosphate + L-Glutamate + Carbamoyl phosphate (R00575, EC 6.3.5.5). Catalysed by carbamoyl-phosphate synthase / aspartate carbamoyltransferase / dihydroorotase: cad (116060328).
(3) Carbamoyl phosphate <=> L-Citrulline. Carbamoyl phosphate + L-Ornithine <=> Orthophosphate + L-Citrulline (R01398, EC 2.1.3.3). Catalysed by ornithine carbamoyltransferase: otc (116046524).
(4) L-Citrulline <=> N-(L-Arginino)succinate. ATP + L-Citrulline + L-Aspartate <=> AMP + Diphosphate + N-(L-Arginino)succinate (R01954, EC 6.3.4.5). Catalysed by argininosuccinate synthase: ass1 (116035069).
(5) N-(L-Arginino)succinate <=> L-Arginine. N-(L-Arginino)succinate <=> Fumarate + L-Arginine (R01086, EC 4.3.2.1). Catalysed by argininosuccinate lyase: asl (116036956).
(6) L-Arginine <=> CO2 + Ammonia. Reaction R13308. No gene is listed for this step.

## Reaction sequence 7 (genes listed for only part of it)
(1) Acetyl-CoA + Oxaloacetate <=> Citrate. Citrate + CoA <=> Acetyl-CoA + H2O + Oxaloacetate (R00351, EC 2.3.3.1). Catalysed by citrate synthase: cs (116043513).
(2) Citrate <=> cis-Aconitate. Citrate <=> cis-Aconitate + H2O (R01325, EC 4.2.1.3). Catalysed by aconitate hydratase: aco2 (116048741), aco1 (116060911), 116065200.
(3) cis-Aconitate <=> Isocitrate. Isocitrate <=> cis-Aconitate + H2O (R01900, EC 4.2.1.3). Catalysed by aconitate hydratase: aco2, aco1, 116065200.
(4) Isocitrate <=> Glyoxylate. Reaction R00479. No gene is listed for this step.
(5) Acetyl-CoA + Glyoxylate => (S)-Malate. Reaction R00472 or R00473 then R10612. No gene is listed for this step.
(6) (S)-Malate <=> Oxaloacetate. (S)-Malate + NAD+ <=> Oxaloacetate + NADH + H+ (R00342, EC 1.1.1.37). Catalysed by malate dehydrogenase: 116052168, mdh1ab (116061686); malate dehydrogenase: mdh2 (116035224).

## Further reactions
- Obtusifoliol <=> 4alpha-Methyl-5alpha-ergosta-8,14,24(28)-trien-3beta-ol. Obtusifoliol + 3 [Reduced NADPH---hemoprotein reductase] + 3 Oxygen <=> 4alpha-Methyl-5alpha-ergosta-8,14,24(28)-trien-3beta-ol + Formate + 3 [Oxidized NADPH---hemoprotein reductase] + 4 H2O (R05731, EC 1.14.14.154). Catalysed by sterol 14alpha-demethylase: cyp51a1.
- 4alpha-Methyl-5alpha-ergosta-8,14,24(28)-trien-3beta-ol <=> 4alpha-Methylfecosterol. 4alpha-Methyl-5alpha-ergosta-8,14,24(28)-trien-3beta-ol + NADPH + H+ <=> 4alpha-Methylfecosterol + NADP+ (R07483, EC 1.3.1.70). Catalysed by Delta14-sterol reductase: tm7sf2.
- 4alpha-Methylfecosterol <=> 24-Methylenelophenol (R07484, EC 5.3.3.5). Catalysed by cholestenol Delta-isomerase: 116058568.
- Delta7-Avenasterol <=> 5-Dehydroavenasterol. Delta7-Avenasterol + 2 Ferrocytochrome b5 + Oxygen + 2 H+ <=> 5-Dehydroavenasterol + 2 Ferricytochrome b5 + 2 H2O (R07486, EC 1.14.19.20). Catalysed by Delta7-sterol 5-desaturase: 116052992, sc5d.
- 5-Dehydroavenasterol <=> Isofucosterol (R07487, EC 1.3.1.21). Catalysed by 7-dehydrocholesterol reductase: dhcr7 (116043787).
- Isofucosterol <=> beta-Sitosterol. Isofucosterol + NADPH + H+ <=> beta-Sitosterol + NADP+ (R07488, EC 1.3.1.-). Catalysed by Delta24-sterol reductase: dhcr24 (116058899).
- 5-Dehydroepisterol <=> 24-Methylenecholesterol (R07492, EC 1.3.1.21). Catalysed by 7-dehydrocholesterol reductase: dhcr7.
- 24-Methylenecholesterol <=> Campesterol. 24-Methylenecholesterol + NADPH + H+ <=> Campesterol + NADP+ (R07493, EC 1.3.1.-). Catalysed by Delta24-sterol reductase: dhcr24.
- OPC8-CoA <=> trans-2-Enoyl-OPC8-CoA. OPC8-CoA + FAD <=> trans-2-Enoyl-OPC8-CoA + FADH2 (R07888, EC 1.3.3.6). Catalysed by acyl-CoA oxidase: acox1 (116042638), 116043880, 116043891.
- 3-Oxo-OPC8-CoA <=> OPC6-CoA. OPC6-CoA + Acetyl-CoA <=> CoA + 3-Oxo-OPC8-CoA (R07891, EC 2.3.1.16). Catalysed by acetyl-CoA acyltransferase 1: acaa1.
- OPC6-CoA <=> trans-2-Enoyl-OPC6-CoA. OPC6-CoA + FAD <=> trans-2-Enoyl-OPC6-CoA + FADH2 (R07892, EC 1.3.3.6). Catalysed by acyl-CoA oxidase: acox1, 116043880, 116043891.
- 3-Oxo-OPC6-CoA <=> OPC4-CoA. OPC4-CoA + Acetyl-CoA <=> CoA + 3-Oxo-OPC6-CoA (R07895, EC 2.3.1.16). Catalysed by acetyl-CoA acyltransferase 1: acaa1.
- OPC4-CoA <=> trans-2-Enoyl-OPC4-CoA. OPC4-CoA + FAD <=> trans-2-Enoyl-OPC4-CoA + FADH2 (R07896, EC 1.3.3.6). Catalysed by acyl-CoA oxidase: acox1, 116043880, 116043891.
- 3-Oxo-OPC4-CoA <=> (+)-7-Isojasmonic acid CoA. (+)-7-Isojasmonic acid CoA + Acetyl-CoA <=> CoA + 3-Oxo-OPC4-CoA (R07899, EC 2.3.1.16). Catalysed by acetyl-CoA acyltransferase 1: acaa1.
- 3-Methyl-2-oxobutanoic acid <=> L-Valine. L-Valine + 2-Oxoglutarate <=> 3-Methyl-2-oxobutanoic acid + L-Glutamate (R01214, EC 2.6.1.42). Catalysed by branched-chain amino acid aminotransferase: bcat1 (116054781), bcat2 (116063826).
- (S)-3-Methyl-2-oxopentanoic acid <=> L-Isoleucine. L-Isoleucine + 2-Oxoglutarate <=> (S)-3-Methyl-2-oxopentanoic acid + L-Glutamate (R02199, EC 2.6.1.42). Catalysed by branched-chain amino acid aminotransferase: bcat1, bcat2.
- L-Glutamate <=> L-Glutamyl-tRNA(Glu). tRNA(Glu) + L-Glutamate + ATP <=> L-Glutamyl-tRNA(Glu) + Diphosphate + AMP (R05578, EC 6.1.1.17). Catalysed by glutamyl-tRNA synthetase: ears2 (116042742); bifunctional glutamyl/prolyl-tRNA synthetase: eprs1 (116057016).
- alpha-D-Sedoheptulopyranose 7-phosphate <=> 2-epi-5-epi-Valiolone. alpha-D-Sedoheptulopyranose 7-phosphate <=> 2-epi-5-epi-Valiolone + Orthophosphate (R10937, EC 4.2.3.152). Catalysed by 2-epi-5-epi-valiolone synthase: eevs (116036497).
- Riboflavin <=> FMN. ATP + Riboflavin <=> ADP + FMN (R00549, EC 2.7.1.26). Catalysed by riboflavin kinase: rfk (116056795).
- FMN <=> FAD. ATP + FMN <=> Diphosphate + FAD (R00161, EC 2.7.7.2). Catalysed by FAD synthetase: flad1 (116049549).
- 4-Hydroxybenzoate + all-trans-Polyprenyl diphosphate <=> 4-Hydroxy-3-polyprenylbenzoate. all-trans-Polyprenyl diphosphate + 4-Hydroxybenzoate <=> 4-Hydroxy-3-polyprenylbenzoate + Diphosphate (R05000, EC 2.5.1.39). Catalysed by 4-hydroxybenzoate polyprenyltransferase: coq2 (116053987).
- 2-Methoxy-6-all-trans-polyprenyl-1,4-benzoquinol <=> 5-Methoxy-2-methyl-3-(all-trans-polyprenyl)benzene-1,4-diol. S-Adenosyl-L-methionine + 2-Methoxy-6-all-trans-polyprenyl-1,4-benzoquinol <=> S-Adenosyl-L-homocysteine + 5-Methoxy-2-methyl-3-(all-trans-polyprenyl)benzene-1,4-diol (R09737, EC 2.1.1.201). Catalysed by 2-methoxy-6-polyprenyl-1,4-benzoquinol methylase: coq5 (116054039).
- 5-Methoxy-2-methyl-3-(all-trans-polyprenyl)benzene-1,4-diol <=> 3-Demethylubiquinol. 5-Methoxy-2-methyl-3-(all-trans-polyprenyl)benzene-1,4-diol + Reduced acceptor + Oxygen <=> 3-Demethylubiquinol + Acceptor + H2O (R12067, EC 1.14.99.60). Catalysed by 3-demethoxyubiquinol 3-hydroxylase: coq7 (116057238).
- D-Fructose 6-phosphate <=> D-Mannose 6-phosphate. D-Mannose 6-phosphate <=> D-Fructose 6-phosphate (R00772, EC 5.3.1.8). Catalysed by mannose-6-phosphate isomerase: mpi (116060316).
- D-Mannose 6-phosphate <=> D-Mannose 1-phosphate (R01818, EC 5.4.2.8). Catalysed by phosphomannomutase: pmm2 (116059819), pmm1 (116065399).
- D-Mannose 1-phosphate <=> GDP-mannose. GTP + D-Mannose 1-phosphate <=> Diphosphate + GDP-mannose (R00885, EC 2.7.7.13). Catalysed by mannose-1-phosphate guanylyltransferase: gmppaa (116037760), gmppb (116051124).
- L-Galactose <=> L-Galactono-1,4-lactone. L-Galactose + NAD+ <=> L-Galactono-1,4-lactone + NADH + H+ (R07675, EC 1.1.1.122). Catalysed by D-threo-aldose 1-dehydrogenase: hsd17b14 (116063828).
- L-Methionine <=> S-Adenosyl-L-methionine. Orthophosphate + Diphosphate + S-Adenosyl-L-methionine <=> ATP + L-Methionine + H2O (R00177, EC 2.5.1.6). Catalysed by S-adenosylmethionine synthetase: mat2b (116034891), mat2aa (116035032), mat2al (116051070), mat1a (116054242), mat2ab (116056677), 116060942.
- L-Tryptophan <=> Tryptamine. L-Tryptophan <=> Tryptamine + CO2 (R00685, EC 4.1.1.105, 4.1.1.28). Catalysed by aromatic-L-amino-acid/L-tryptophan decarboxylase: ddc (116035306), 116055886.
- Amylose <=> Starch (R02110, EC 2.4.1.18). Catalysed by 1,4-alpha-glucan branching enzyme: gbe1b (116048381).
- L-Aspartate <=> beta-Alanine. L-Aspartate <=> beta-Alanine + CO2 (R00489, EC 4.1.1.11, 4.1.1.15). Catalysed by glutamate decarboxylase: gad3 (116043911), gad2 (116048570), 116048647, 116055108; sulfinoalanine decarboxylase / aspartate 1-decarboxylase: csad (116038444).
- dTDP-glucose <=> dTDP-4-oxo-6-deoxy-D-glucose. dTDP-glucose <=> dTDP-4-oxo-6-deoxy-D-glucose + H2O (R06513, EC 4.2.1.46). Catalysed by dTDP-glucose 4,6-dehydratase: 116044729.
- Phenylpyruvate <=> L-Phenylalanine. L-Phenylalanine + 2-Oxoglutarate <=> Phenylpyruvate + L-Glutamate (R00694, EC 2.6.1.1, 2.6.1.5). Catalysed by tyrosine aminotransferase: tat (116040169); aspartate aminotransferase, cytoplasmic: 116049894, got1l1 (116053895), got1 (116053917); aspartate aminotransferase, mitochondrial: got2b (116060591).
- 24-Methylenecholesterol <=> 24-epi-Campesterol. 24-Methylenecholesterol + NADPH + H+ <=> 24-epi-Campesterol + NADP+ (R11096, EC 1.3.1.-). Catalysed by Delta24-sterol reductase: dhcr24.
- trans,trans-Farnesyl diphosphate <=> ditrans,polycis-Polyprenyl diphosphate. trans,trans-Farnesyl diphosphate + n Isopentenyl diphosphate <=> ditrans,polycis-Polyprenyl diphosphate + n Diphosphate (R05556, EC 2.5.1.87). Catalysed by ditrans,polycis-polyprenyl diphosphate synthase: dhdds (116060719); dehydrodolichyl diphosphate syntase complex subunit NUS1: nus1 (116040305).
- trans,trans-Farnesyl diphosphate <=> all-trans-Decaprenyl diphosphate. trans,trans-Farnesyl diphosphate + 7 Isopentenyl diphosphate <=> all-trans-Decaprenyl diphosphate + 7 Diphosphate (R09249, EC 2.5.1.91). Catalysed by decaprenyl-diphosphate synthase subunit 1: pdss1 (116048578); decaprenyl-diphosphate synthase subunit 2: pdss2 (116065724).
- trans,trans-Farnesyl diphosphate <=> S-Farnesyl protein. trans,trans-Farnesyl diphosphate + Protein-cysteine <=> S-Farnesyl protein + Diphosphate (R09844, EC 2.5.1.58). Catalysed by protein farnesyltransferase subunit beta: fntb (116065981); protein farnesyltransferase/geranylgeranyltransferase type-1 subunit alpha: fnta (116036577).
- S-Farnesyl protein <=> Protein C-terminal S-farnesyl-L-cysteine. S-Farnesyl protein + H2O <=> Protein C-terminal S-farnesyl-L-cysteine + Peptide (R09845, EC 3.4.24.84). Catalysed by STE24 endopeptidase: zmpste24 (116037935); intramembrane prenyl-peptidase: 116036905, rce1a (116043781).
- Protein C-terminal S-farnesyl-L-cysteine <=> Protein C-terminal S-farnesyl-L-cysteine methyl ester. S-Adenosyl-L-methionine + Protein C-terminal S-farnesyl-L-cysteine <=> S-Adenosyl-L-homocysteine + Protein C-terminal S-farnesyl-L-cysteine methyl ester (R04496, EC 2.1.1.100). Catalysed by protein-S-isoprenylcysteine O-methyltransferase: icmt (116058806).
- Farnesylcysteine <=> 2-trans,6-trans-Farnesal. Farnesylcysteine + Oxygen + H2O <=> 2-trans,6-trans-Farnesal + L-Cysteine + Hydrogen peroxide (R09562, EC 1.8.3.5, 1.8.3.6). Catalysed by prenylcysteine oxidase / farnesylcysteine lyase: pcyox1 (116035072).
- Lanosterol <=> 4,4-Dimethyl-5alpha-cholesta-8,14,24-trien-3beta-ol. Lanosterol + 6 Reduced ferredoxin + 6 H+ + 3 Oxygen <=> 4,4-Dimethyl-5alpha-cholesta-8,14,24-trien-3beta-ol + Formate + 6 Oxidized ferredoxin + 4 H2O (R12323, EC 1.14.15.36). Catalysed by sterol 14alpha-demethylase: cyp51a1.
- Zymosterol <=> 5alpha-Cholest-8-en-3beta-ol. Zymosterol + NADPH + H+ <=> 5alpha-Cholest-8-en-3beta-ol + NADP+ (R07498, EC 1.3.1.72). Catalysed by Delta24-sterol reductase: dhcr24.
- Acyl-carrier protein + Malonyl-CoA <=> Malonyl-[acyl-carrier protein]. Malonyl-CoA + Acyl-carrier protein <=> CoA + Malonyl-[acyl-carrier protein] (R01626, EC 2.3.1.39). Catalysed by [acyl-carrier-protein] S-malonyltransferase: mcat (116060163).
- Acetyl-CoA + Oxaloacetate <=> Citrate. ATP + Citrate + CoA <=> ADP + Orthophosphate + Acetyl-CoA + Oxaloacetate (R00352, EC 2.3.3.8). Catalysed by ATP citrate (pro-S)-lyase: aclya (116059528), aclyb (116060998).
- Acetyl-CoA <=> Malonyl-CoA. ATP + Acetyl-CoA + HCO3- <=> ADP + Orthophosphate + Malonyl-CoA (R00742, EC 6.4.1.2). Catalysed by acetyl-CoA carboxylase / biotin carboxylase 2: acacb (116056576); acetyl-CoA carboxylase / biotin carboxylase 1: acaca (116064732).
- Acetaldehyde <=> Acetate. Acetaldehyde + NAD+ + H2O <=> Acetate + NADH + H+ (R00710, EC 1.2.1.3). Catalysed by aldehyde dehydrogenase (NAD+): aldh3a2b (116037051), 116040311, 116040325, aldh16a1 (116063902), 116066639; aldehyde dehydrogenase family 9 member A1: 116039685, aldh9a1b (116045793); aldehyde dehydrogenase family 7 member A1: aldh7a1 (116055256).
- Acetate <=> Acetyl-CoA. ATP + Acetate + CoA <=> AMP + Diphosphate + Acetyl-CoA (R00235, EC 6.2.1.1). Catalysed by acetyl-CoA synthetase: 116034127, 116034480, acss2l (116045836), 116065953.
- Propanoyl-CoA + Acetyl-CoA <=> 2-Methylacetoacetyl-CoA. Propanoyl-CoA + Acetyl-CoA <=> CoA + 2-Methylacetoacetyl-CoA (R00927, EC 2.3.1.16). Catalysed by acetyl-CoA acyltransferase 2: acaa2; acetyl-CoA acyltransferase: hadhb; acetyl-CoA acyltransferase 1: acaa1.
- cis-beta-D-Glucosyl-2-hydroxycinnamate <=> cis-2-Hydroxycinnamate. cis-beta-D-Glucosyl-2-hydroxycinnamate + H2O <=> cis-2-Hydroxycinnamate + D-Glucose (R04998, EC 3.2.1.21). Catalysed by beta-glucosidase: gba3 (116039892).
- Acetaldehyde <=> Acetate. Acetaldehyde + NADP+ + H2O <=> Acetate + NADPH + H+ (R00711, EC 1.2.1.5). Catalysed by aldehyde dehydrogenase (NAD(P)+): aldh3b4 (116056554), aldh3b1 (116063229).
- Very-long-chain acyl-CoA + Malonyl-CoA <=> Very-long-chain 3-oxoacyl-CoA. Very-long-chain acyl-CoA + Malonyl-CoA <=> Very-long-chain 3-oxoacyl-CoA + CO2 + CoA (R10825, EC 2.3.1.199). Catalysed by elongation of very long chain fatty acids protein 6: 116052829, elovl6 (116052911), 116060944; elongation of very long chain fatty acids protein 5: elovl5 (116052826); elongation of very long chain fatty acids protein 1: elovl1a (116046101), elovl1b (116063228); elongation of very long chain fatty acids protein 4: elovl4a (116035308), elovl8b (116063264), 116063265, elovl4b (116066039); elongation of very long chain fatty acids protein 7: elovl7a (116056762).
- Malonyl-CoA <=> Dodecanoyl-[acyl-carrier protein]. Malonyl-CoA + Acetyl-CoA <=> Dodecanoyl-[acyl-carrier protein] (R11671). Catalysed by [acyl-carrier-protein] S-malonyltransferase: mcat.
- 4-Hydroxybenzoate + all-trans-Nonaprenyl diphosphate <=> 3-Nonaprenyl-4-hydroxybenzoate. all-trans-Nonaprenyl diphosphate + 4-Hydroxybenzoate <=> Diphosphate + 3-Nonaprenyl-4-hydroxybenzoate (R07273, EC 2.5.1.39). Catalysed by 4-hydroxybenzoate polyprenyltransferase: coq2.
- (9Z,12Z,15Z)-Octadecatrienoic acid <=> Stearidonic acid. (9Z,12Z,15Z)-Octadecatrienoic acid + Reduced acceptor + Oxygen <=> Stearidonic acid + Acceptor + 2 H2O (R07861, EC 1.14.19.-). Catalysed by acyl-CoA 6-desaturase (Delta-6 desaturase): fads2 (116038811), 116038812.
- L-Aspartate <=> Oxaloacetate. L-Aspartate + 2-Oxoglutarate <=> Oxaloacetate + L-Glutamate (R00355, EC 2.6.1.1). Catalysed by aspartate aminotransferase, cytoplasmic: 116049894, got1l1, got1; aspartate aminotransferase, mitochondrial: got2b.

The pathway described above: Biosynthesis of secondary metabolites - Sander lucioperca (pikeperch)
KEGG pathway sluc01110
Class: Pathway map
